Pentose phosphate pathway in Bhargavaea cecembensis B C2
Subsystem of EMBL GEMs Bhargavaea cecembensis B C2, a genome-scale metabolic model of Bhargavaea cecembensis B C2. It holds 5 reactions and 4 genes.
The model file names no subsystems; reactions are grouped by the subsystem or pathway that their identifiers have in BiGG, VMH, KEGG or MetaCyc, so a group may be only a fragment of its pathway.

reaction | equation | compartment | EC | gene rule | PMID
RPI: Ribose-5-phosphate isomerase | Alpha-D-Ribose 5-phosphate <=> D-Ribulose 5-phosphate | cytosol | 5.3.1.6 | WP_040227629.1 | -
RPE: Ribulose 5-phosphate 3-epimerase | D-Ribulose 5-phosphate <=> D-Xylulose 5-phosphate | cytosol | 5.1.3.1 | WP_040228049.1 | -
TKT1: Transketolase | Alpha-D-Ribose 5-phosphate + D-Xylulose 5-phosphate <=> Glyceraldehyde 3-phosphate + Sedoheptulose 7-phosphate | cytosol | 2.2.1.1 | WP_040228235.1 | -
TALA: Transaldolase | Glyceraldehyde 3-phosphate + Sedoheptulose 7-phosphate <=> D-Erythrose 4-phosphate + D-Fructose 6-phosphate | cytosol | 2.2.1.2 | WP_040227608.1 | -
TKT2: Transketolase | D-Erythrose 4-phosphate + D-Xylulose 5-phosphate <=> D-Fructose 6-phosphate + Glyceraldehyde 3-phosphate | cytosol | 2.2.1.1 | WP_040228235.1 | -

Genes: WP_040228049.1, WP_040227629.1, WP_040227608.1, WP_040228235.1